One subsystem of 519441.6 (emmamglass/Bacterial_Pathogens_GENRE_Database), a genome-scale metabolic model of Streptobacillus moniliformis DSM 12112: 8 reactions and 9 genes.
The model file names no subsystems; reactions are grouped by the subsystem or pathway that their identifiers have in BiGG, VMH, KEGG or MetaCyc, so a group may be only a fragment of its pathway.
The model names genes by KEGG entries, such as smf:Smon_0182. These are probably homologs, not this organism's own genes.

1. Carbamoyl-phosphate:L-ornithine carbamoyltransferase, EC 2.1.3.3
   Ornithine + Carbamoylphosphate => Phosphate + Citrulline + H+  (cytosol)
   Genes: smf:Smon_0182

2. Urea-1-carboxylate amidohydrolase, EC 3.5.1.54
   Allophanate + H2O + 3 H+ => 2 CO2 + 2 NH3  (cytosol)
   Genes: ndp:E2C04_14660

3. L-erythro-4-Hydroxyglutamate:2-oxoglutarate aminotransferase, EC 2.6.1.1, 2.6.1.23
   (2S,4R)-2-amino-4-hydroxypentanedioate + 2-Oxoglutarate <=> (2R)-2-hydroxy-4-oxopentanedioate + L-Glutamate  (cytosol)
   Genes: smf:Smon_0549

4. Amino-Acid N-Acetyltransferase, EC 2.3.1.1
   Acetyl-CoA + L-Glutamate => N-Acetyl-L-glutamate + CoA + H+  (cytosol)
   Genes: pmic:NW74_06875

5. ARGININE-DEIMINASE-RXN, EC 3.5.3.6
   L-Arginine + H2O => NH3 + Citrulline  (cytosol)
   Genes: smf:Smon_0181

6. rxn05776, EC 3.4.11.5
   L-Proline => H2O  (cytosol)
   Genes: smf:Smon_1402

7. 4-Guanidinobutanamide amidohydrolase, EC 3.5.1.4
   4-Guanidinobutanamide + H2O => 4-Guanidinobutanoate + NH3  (cytosol)
   Genes: lagg:B0E33_10030 or smf:Smon_0612

8. Ornithine Decarboxylase, EC 4.1.1.17
   Ornithine + H+ => Putrescine + CO2  (cytosol)
   Genes: nsh:GXM_10276

Genes: smf:Smon_0182, ndp:E2C04_14660, smf:Smon_0549, smf:Smon_0181, smf:Smon_1402, lagg:B0E33_10030, smf:Smon_0612, nsh:GXM_10276, pmic:NW74_06875

Subsystem: Arginine and proline metabolism